One subsystem of 1262792.0 (lanl/friendlyNets), a genome-scale metabolic model of Clostridium sp. CAG:299: 11 reactions and 2 genes.
The model file names no subsystems; reactions are grouped by the subsystem or pathway that their identifiers have in BiGG, VMH, KEGG or MetaCyc, so a group may be only a fragment of its pathway.

reaction | equation | compartment | EC | gene rule | PMID
L-Tyrosine:2-oxoglutarate aminotransferase | 2-Oxoglutarate + L-Tyrosine <=> L-Glutamate + p-hydroxyphenylpyruvate | cytosol | 2.6.1.1, 2.6.1.5, 2.6.1.57 | CDD38774.1 or CDD38774.1 or CDD45521.1 or CDD38774.1 | -
chorismate pyruvate-lyase (4-hydroxybenzoate-forming) | Chorismate => 4-Hydroxybenzoate + Pyruvate | cytosol | 4.1.3.40 | - | -
all-trans-octaprenyl-diphosphate:4-hydroxybenzoate 3-octaprenyltransferase | 4-Hydroxybenzoate + Farnesylfarnesylgeraniol => 3-Octaprenyl-4-hydroxybenzoate + PPi + H+ | cytosol | 2.5.1.-, 2.5.1.39 | - | -
Chorismate hydroxymutase | Chorismate => Isochorismate | cytosol | 5.4.4.2, 5.4.99.6 | - | -
2-succinyl-5-enolpyruvyl-6-hydroxy-3-cyclohexene-1-carboxylate synthase | Isochorismate + 2-Oxoglutarate + H+ => CO2 + 2-Succinyl-5-enolpyruvyl-6-hydroxy-3-cyclohexene-1-carboxylate | cytosol | 2.2.1.9 | - | -
2-succinyl-6-hydroxy-2,4-cyclohexadiene-1-carboxylate synthase | 2-Succinyl-5-enolpyruvyl-6-hydroxy-3-cyclohexene-1-carboxylate => SHCHC + Pyruvate | cytosol | 4.2.99.20 | - | -
(1R,6R)-6-hydroxy-2-succinylcyclohexa-2,4-diene-1-carboxylate hydrolyase (2-succinylbenzoate-forming) | SHCHC => H2O + Succinylbenzoate | cytosol | 4.2.1.113 | - | -
O-Succinylbenzoate:CoA ligase (AMP-forming) | Succinylbenzoate + ATP + CoA => PPi + AMP + H+ + Succinylbenzoyl-CoA | cytosol | 6.2.1.26 | - | -
rxn03396 | 2-Octaprenyl-6-methoxyphenol + NADPH + O2 => H2O + NADP + H+ + 2-Octaprenyl-6-methoxy-1,4-benzoquinone | cytosol | 1.14.13.- | - | -
rxn03397_c0 | 2-Octaprenyl-6-methoxy-1,4-benzoquinone + S-Adenosyl-L-methionine => 2-Octaprenyl-3-methyl-6-methoxy-1,4-benzoquinone + S-Adenosyl-homocysteine + H+ | cytosol | 2.1.1.201 | - | -
2-Octaprenyl-3-methyl-6-methoxy-1,4-benzoquinone ,NADPH2:oxygen oxidoreductase | NADPH + O2 + H+ + 2-Octaprenyl-3-methyl-6-methoxy-1,4-benzoquinone => 2-Octaprenyl-3-methyl-5-hydroxy-6-methoxy-1,4-benzoquinone + H2O + NADP | cytosol | 1.14.13.- | - | -

Subsystem: Ubiquinone and other terpenoid-quinone biosynthesis